# Cardiolipin Biosynthesis CL(10:0/12:0/15:1(11Z)/27:1(9Z)) (PW003796)

Organism: Saccharomyces cerevisiae S288C
Source: YMDB

## Proteins
Probable 1-acyl-sn-glycerol-3-phosphate acyltransferase (SLC1, YDL052C, P33333); Glycerol-3-phosphate O-acyltransferase 1 (GPT1, YBL011W, P32784); Glycerol-3-phosphate O-acyltransferase 2 (GPT2, YKR067W, P36148); Lysophospholipid acyltransferase (ALE1, YOR175C, Q08548); CDP-diacylglycerol--glycerol-3-phosphate 3-phosphatidyltransferase (PGS1, YCL004W, P25578); Phosphatidate cytidylyltransferase (CDS1, YBR029C, P38221); Cardiolipin synthase (CRD1, YDL142C, Q07560); Lipase 5 (TGL5, YOR081C, Q12043); Lipase 4 (TGL4, YKR089C, P36165); Phosphatidylglycerophosphatase GEP4, mitochondrial (GEP4, YHR100C, P38812); Taz1p (N1NWI7); Cld1p (N1P9W4); Mitochondrial distribution and morphology protein 35 (MDM35, YKL053C-A, O60200); Mitochondrial distribution and morphology protein 10 (MDM10, YAL010C, P18409); Maintenance of mitochondrial morphology protein 1 (MMM1, YLL006W, P41800); Mitochondrial distribution and morphology protein 34 (MDM34, YGL219C, P53083); Phosphatidate cytidylyltransferase, mitochondrial (TAM41, YGR046W, P53230); Protein UPS1, mitochondrial (UPS1, YLR193C, Q05776); Lysophosphatidic acid:oleoyl-CoA acyltransferase 1 (LOA1, YPR139C, Q06508); Mitochondrial distribution and morphology protein 12 (MDM12, YOL009C, Q92328)

## Metabolites
Coenzyme A; Glycerol 3-phosphate; Pyrophosphate; LPA(16:0/0:0); Cytidine triphosphate; Palmityl-CoA; Dihydroxyacetone phosphate; Cytidine monophosphate; NADPH; NADP; hexadec-2-enoyl-CoA; palmitoyl-CoA; hydron; water; phosphate; PA(16:0/16:1(9Z)); CL(10:0/12:0/15:1(11Z)/27:1(9Z)); 1-MLCL(0:0/16:0/16:0/16:0); 2-MLCL(16:0/16:0/16:0/0:0); CDP-DG(10:0/12:0); CDP-DG(15:1(11Z)/27:1(9Z)); PA(10:0/12:0); PGP(16:0/16:0); PG(16:0/16:0); Glycerone phosphate

## Reactions of these enzymes among the pathway's metabolites
1. PA(10:0/12:0) + Hydrogen Ion + Cytidine triphosphate => Pyrophosphate + CDP-DG(10:0/12:0); enzyme: Phosphatidate cytidylyltransferase (CDS1), Phosphatidate cytidylyltransferase, mitochondrial (TAM41)
2. CDP-DG(10:0/12:0) + Glycerol 3-phosphate => PGP(16:0/16:0) + Hydrogen Ion + Cytidine monophosphate; enzyme: CDP-diacylglycerol--glycerol-3-phosphate 3-phosphatidyltransferase (PGS1)
3. PGP(16:0/16:0) + water => phosphate + PG(16:0/16:0); enzyme: Phosphatidylglycerophosphatase GEP4, mitochondrial (GEP4)
4. PG(16:0/16:0) + CDP-DG(15:1(11Z)/27:1(9Z)) => Cytidine monophosphate + Hydrogen Ion + CL(10:0/12:0/15:1(11Z)/27:1(9Z)); enzyme: Cardiolipin synthase (CRD1)
5. CL(10:0/12:0/15:1(11Z)/27:1(9Z)) => 1-MLCL(0:0/16:0/16:0/16:0); enzyme: Cld1p (N1P9W4)
6. 2-MLCL(16:0/16:0/16:0/0:0) => CL(10:0/12:0/15:1(11Z)/27:1(9Z)); enzyme: Taz1p (N1NWI7)